Organism: Bos taurus
Category: Metabolite Pathway / Metabolic
Propagated by homology from SMP0017724

Reactions among these elements:
1. Dihydroxyacetone phosphate + NADH => Glycerol 3-phosphate + NAD; catalyst: Glycerol-3-phosphate dehydrogenase [NAD(+)], cytoplasmic (GPD1)
2. LysoPA(16:0/0:0) + Docosanoyl-CoA => Coenzyme A + PA(16:0/22:0); catalyst: 1-Acyl-sn-glycerol-3-phosphate acyltransferase (AGPAT1)
3. PA(16:0/22:0) + Water => DG(16:0/22:0/0:0) + Phosphate; catalyst: Phosphatidate phosphatase
4. DG(16:0/22:0/0:0) + Meadoyl-CoA => TG(16:0/22:0/20:3(5Z,8Z,11Z)) + Coenzyme A; catalyst: Diacylglycerol O-acyltransferase

Proteins:
Glycerol-3-phosphate dehydrogenase [NAD(+)], cytoplasmic (GPD1, Q5EA88)

Metabolites:
Coenzyme A; DG(16:0/22:0/0:0); Dihydroxyacetone phosphate; Docosanoyl-CoA; Glycerol 3-phosphate; Hydrogen Ion; LysoPA(16:0/0:0); Meadoyl-CoA; NAD; NADH; PA(16:0/22:0); Phosphate; TG(16:0/22:0/20:3(5Z,8Z,11Z)); Water

Description:
A triglyceride (TG, triacylglycerol, TAG, or triacylglyceride) is an ester derived from glycerol and three fatty acids. Triglycerides are the main constituents of body fat in humans and other animals, as well as vegetable fat. They are also present in the blood to enable the bidirectional transference of adipose fat and blood glucose from the liver, and are a major component of human skin oils. (Wikipedia) De novo biosynthesis of triglycerides is also known as the phosphatidic acid pathway, and it is mainly associated with the liver and adipose tissue. All membrane-localized enzymes are coloured dark green in the image. First, dihydroxyacetone phosphate (or glycerone phosphate) from glycolysis is used by the cytosolic enzyme glycerol-3-phosphate dehydrogenase [NAD(+)] to synthesize sn-glycerol 3-phosphate. Second, the mitochondrial outer membrane enzyme glycerol-3-phosphate acyltransferase esterifies an acyl-group to the sn-1 position of sn-glycerol 3-phosphate to form 1-acyl-sn-glycerol 3-phosphate (lysophosphatidic acid or LPA). The next three steps are localized to the endoplasmic reticulum membrane. The enzyme 1-acyl-sn-glycerol-3-phosphate acyltransferase converts LPA into phosphatidic acid (1,2-diacyl-sn-glycerol 3-phosphate) by esterifying an acyl-group to the sn-2 position of the glycerol backbone. Next, magnesium-dependent phosphatidate phosphatase catalyzes the conversion of phosphatidic acid into diacylglycerol. Last, the enzyme diacylglycerol O-acyltransferase synthesizes triacylglycerol from diacylglycerol and a fatty acyl-CoA.

References:
PMID 16305752, PMID 16276094, PMID 11860120, PMID 19393038, PMID 11827942, PMID 12077321

Pathway: De Novo Triacylglycerol Biosynthesis TG(16:0/22:0/20:3(5Z,8Z,11Z)) (SMP0151858)